One subsystem of Generated by homology with MetaCyc database (JunGeng/Microbiota-D3), a genome-scale metabolic model of Clostridium sp. HGF2: 5 reactions and 4 genes.

1. fumarase;fumarate hydratase;fumarase C;fumarase A;fumarase B, EC 4.2.1.2
   (S)-malate ⇌ fumarate + H2O  (system)
   Genes: WP_008819108.1

2. citrate synthase, EC 2.3.3.16, 2.3.3.1
   acetyl-CoA + oxaloacetate + H2O → citrate + CoA + H+  (system)
   Genes: WP_008817817.1

3. citrate hydro-lyase;citrate dehydratase;citrate hydro-lyase (cis-aconitate-forming);aconitase;aconitate hydratase;Cytoplasmic aconitate hydratase
   citrate ⇌ cis-aconitate + H2O  (system)
   Genes: WP_009588248.1

4. D-threo-isocitrate hydro-lyase (cis-aconitate-forming);aconitate hydratase;aconitase
   cis-aconitate + H2O ⇌ D-threo-isocitrate  (system)
   Genes: WP_009588248.1

5. isocitrate dehydrogenase;NAD+-dependent isocitrate dehydrogenase, EC 1.1.1.286, 1.1.1.41
   NAD+ + D-threo-isocitrate → 2-oxoglutarate + CO2 + NADH  (system)
   Genes: WP_009270804.1

Subsystem: TCA cycle III (animals)